Lysine degradation in Limosilactobacillus reuteri
Subsystem of Lactobacillus reuteri strain An71 (Tjmoutinho/Lactobacillus), a genome-scale metabolic model of Limosilactobacillus reuteri. It holds 3 reactions and 3 genes.
The model file names no subsystems; reactions are grouped by the subsystem or pathway that their identifiers have in BiGG, VMH, KEGG or MetaCyc, so a group may be only a fragment of its pathway.

1. 6-Amino-2-oxohexanoate cyclation
   2-Oxo-6-aminocaproate -> H2O + H+ + delta1-Piperideine-2-carboxylate  (cytosol)

2. D-2,6-Diaminohexanoic acid 5,6-aminomutase, EC 5.4.3.4
   D-Lysine <-> 2,5-Diaminohexanoate  (cytosol)
   Genes: 1598_._312_._peg_._2090

3. N2-(D-1-carboxylethyl)-L-lysine:NADP+ oxidoreductase (L-lysine-forming), EC 1.5.1.16
   H2O + NADP + Lysopine <-> NADPH + Pyruvate + L-Lysine + H+  (cytosol)
   Genes: 1598_._312_._peg_._1268 or 1598_._312_._peg_._1430